A KEGG organism pathway
Organism: Methylorubrum extorquens CM4 (Prokaryotes > Bacteria > Alphaproteobacteria > Methylorubrum)
Derived from the reference map by orthology, which does not show that the pathway is active here.

[Reactions]
- Catechol => 2-Hydroxymuconate semialdehyde. Catechol + Oxygen <=> 2-Hydroxymuconate semialdehyde (R00816, EC 1.13.11.2). Catalysed by catechol 2,3-dioxygenase: Mchl_4428.
- 2-Hydroxymuconate <=> gamma-Oxalocrotonate (R03966, EC 5.3.2.6). Catalysed by 4-oxalocrotonate tautomerase: Mchl_3911.
- 4-Methylcatechol => 2-Hydroxy-5-methyl-cis,cis-muconic semialdehyde. 4-Methylcatechol + Oxygen <=> 2-Hydroxy-5-methyl-cis,cis-muconic semialdehyde (R05295, EC 1.13.11.2). Catalysed by catechol 2,3-dioxygenase: Mchl_4428.
- 2-Hydroxy-5-methyl-cis,cis-muconate <=> 2-Oxo-5-methyl-cis-muconate (R05389, EC 5.3.2.6). Catalysed by 4-oxalocrotonate tautomerase: Mchl_3911.
- trans-Cinnamate => cis-3-(3-Carboxyethenyl)-3,5-cyclohexadiene-1,2-diol. trans-Cinnamate + Oxygen + NADH + H+ <=> cis-3-(3-Carboxyethenyl)-3,5-cyclohexadiene-1,2-diol + NAD+ (R06783, EC 1.14.12.19). Catalysed by 3-phenylpropionate/trans-cinnamate dioxygenase ferredoxin reductase component: Mchl_0941.
- 2,3-Dihydroxytoluene => 2-Hydroxy-6-keto-2,4-heptadienoate. 2,3-Dihydroxytoluene + Oxygen <=> 2-Hydroxy-6-keto-2,4-heptadienoate (R04089, EC 1.13.11.2). Catalysed by catechol 2,3-dioxygenase: Mchl_4428.
- epsilon-Caprolactone => 6-Hydroxyhexanoic acid. epsilon-Caprolactone + H2O <=> 6-Hydroxyhexanoic acid (R03751, EC 3.1.1.17, 3.1.1.83). Catalysed by gluconolactonase: Mchl_0623; epsilon-lactone hydrolase: Mchl_1529, Mchl_4547.
- 3-Vinylcatechol => 2-Hydroxy-6-oxoocta-2,4,7-trienoate. 3-Vinylcatechol + Oxygen <=> 2-Hydroxy-6-oxoocta-2,4,7-trienoate (R05404, EC 1.13.11.2). Catalysed by catechol 2,3-dioxygenase: Mchl_4428.
- (4R,7R)-4-Isopropenyl-7-methyl-2-oxo-oxepanone => (3R)-6-Hydroxy-3-isopropenyl-heptanoate. (4R,7R)-4-Isopropenyl-7-methyl-2-oxo-oxepanone + H2O <=> (3R)-6-Hydroxy-3-isopropenyl-heptanoate (R06390, EC 3.1.1.83). Catalysed by epsilon-lactone hydrolase: Mchl_1529, Mchl_4547.
- Phenylpropanoate => cis-3-(Carboxy-ethyl)-3,5-cyclo-hexadiene-1,2-diol. Phenylpropanoate + Oxygen + NADH + H+ <=> cis-3-(Carboxy-ethyl)-3,5-cyclo-hexadiene-1,2-diol + NAD+ (R06782, EC 1.14.12.19). Catalysed by 3-phenylpropionate/trans-cinnamate dioxygenase ferredoxin reductase component: Mchl_0941.

The pathway described above: Degradation of aromatic compounds - Methylorubrum extorquens CM4
KEGG pathway mch01220
Class: Pathway map
